Shewanella_baltica_S5_bc05_testmultiplegenomes (TheMEMOLab/SalmonMicrobialGenomeAtlas_SMGA): Amino sugar and nucleotide sugar metabolism
Organism: Shewanella baltica
8 reactions and 12 genes.
The model file names no subsystems; reactions are grouped by the subsystem or pathway that their identifiers have in BiGG, VMH, KEGG or MetaCyc, so a group may be only a fragment of its pathway.

reaction | equation | compartment | EC | gene rule | PMID
R_rxn00016: chitobiose N acetylglucosaminohydrolase | H2O + N,N'-diacetylchitobiose => 2 N-Acetyl-D-glucosamine | cytosol | 3.2.1.52 | Shewanella_baltica_S5_bc05__testmultiplegenomes.RAST.CDS.1418 or Shewanella_baltica_S5_bc05__testmultiplegenomes.RAST.CDS.3351 or Shewanella_baltica_S5_bc05__testmultiplegenomes.RAST.CDS.2493 | -
R_rxn01484: N Acetyl D glucosamine 6 phosphate amidohydrolase | H2O + N-Acetyl-D-glucosamine 6-phosphate <=> Acetate + D-Glucosamine 6-phosphate | cytosol | 3.5.1.25 | Shewanella_baltica_S5_bc05__testmultiplegenomes.RAST.CDS.3348 | -
R_rxn00552: D glucosamine 6 phosphate aminohydrolase ketol isomerizing | H2O + D-Glucosamine 6-phosphate => Ammonium + D-Fructose 6-phosphate | cytosol | 3.5.99.6 | Shewanella_baltica_S5_bc05__testmultiplegenomes.RAST.CDS.3349 | -
R_rxn01485: D Glucosamine 1 phosphate 1 6 phosphomutase | D-Glucosamine 1-phosphate <=> D-Glucosamine 6-phosphate | cytosol | 5.4.2.10 | Shewanella_baltica_S5_bc05__testmultiplegenomes.RAST.CDS.3026 or Shewanella_baltica_S5_bc05__testmultiplegenomes.RAST.CDS.1072 or Shewanella_baltica_S5_bc05__testmultiplegenomes.RAST.CDS.3027 | -
R_rxn02285: UDP N acetylmuramate NADP plus oxidoreductase | NADP+ + UDP-N-acetylmuramate <=> H+ + NADPH + UDP-N-acetyl-3-O-(1-carboxyvinyl)-D-glucosamine | cytosol | 1.1.1.158, 1.3.1.98 | Shewanella_baltica_S5_bc05__testmultiplegenomes.RAST.CDS.190 | -
R_rxn03638: Acetyl CoA D glucosamine 1 phosphate N acetyltransferase | Acetyl-CoA + D-Glucosamine 1-phosphate => H+ + CoA + N-Acetyl-D-glucosamine 1-phosphate | cytosol | 2.3.1.157 | (Shewanella_baltica_S5_bc05__testmultiplegenomes.RAST.CDS.4694 or Shewanella_baltica_S5_bc05__testmultiplegenomes.RAST.CDS.4695) and (Shewanella_baltica_S5_bc05__testmultiplegenomes.RAST.CDS.4694 or Shewanella_baltica_S5_bc05__testmultiplegenomes.RAST.CDS.4695) | -
R_rxn00293: UTP N acetyl alpha D glucosamine 1 phosphate uridylyltransferase | UTP + N-Acetyl-D-glucosamine 1-phosphate => Diphosphate + UDP-N-acetyl-D-glucosamine | cytosol | 2.7.7.23 | (Shewanella_baltica_S5_bc05__testmultiplegenomes.RAST.CDS.4695 or Shewanella_baltica_S5_bc05__testmultiplegenomes.RAST.CDS.4694) and (Shewanella_baltica_S5_bc05__testmultiplegenomes.RAST.CDS.4694 or Shewanella_baltica_S5_bc05__testmultiplegenomes.RAST.CDS.4695) | -
R_rxn00461: Phosphoenolpyruvate UDP N acetyl D glucosamine 1 carboxyvinyl transferase | Phosphoenolpyruvate + UDP-N-acetyl-D-glucosamine => Phosphate + UDP-N-acetyl-3-O-(1-carboxyvinyl)-D-glucosamine | cytosol | 2.5.1.7 | Shewanella_baltica_S5_bc05__testmultiplegenomes.RAST.CDS.3833 | -